Methionine and cysteine metabolism in Escherichia coli KTE117
Subsystem of AGORA2 Escherichia coli KTE117, a genome-scale metabolic model of Escherichia coli KTE117, version 2.01. It holds 30 reactions and 40 genes.

reaction | equation | compartment | EC | gene rule | PMID
HSST: homoserine O-succinyltransferase | L-homoserine + Succinyl-CoA => CoA + O-Succinyl-L-homoserine | cytosol | 2.3.1.46 | 1169378.3.4149.peg | -
SHSL1r: O-succinylhomoserine lyase reversible | L-cysteine + O-Succinyl-L-homoserine <=> L-cystathionine + H+ + Succinate | cytosol | 4.2.99.9 | WP_001295694.1 or WIG_RS02485 | -
CYSTL: cystathionine b-lyase | L-cystathionine + H2O => L-homocysteine + Ammonium + Pyruvate | cytosol | 4.4.1.8 | 1169378.3.3163_18.peg | -
AHC: Adenosylhomocysteinase | S-Adenosyl-L-homocysteine + H2O <=> Adenosine + L-homocysteine | cytosol | 3.3.1.1 | WP_000891621.1 | -
CYSTS: Cystathionine Beta-Synthase | L-homocysteine + L-serine => L-cystathionine + H2O | cytosol | 4.2.1.22 | 1169378.3.2552_5.peg or 1169378.3.2558_7.peg | -
METS: Methionine Synthase | 5-Methyltetrahydrofolate + L-homocysteine => H+ + L-methionine + 5,6,7,8-Tetrahydrofolate | cytosol | 2.1.1.13 | 1169378.3.4156.peg | -
METAT: Methionine Adenosyltransferase | ATP + H2O + L-methionine => S-Adenosyl-L-methionine + phosphate + Diphosphate | cytosol | 2.5.1.6 | WIG_RS07340 | -
5MTHCYST: Methyltransferase | 5 Methyltetrahydropteroyltri L glutamate + S-Adenosyl-L-homocysteine + H+ <=> S-Adenosyl-L-methionine + Tetrahydropteroyltri L glutamate | cytosol | 2.1.1.- | WP_001612075.1 or WIG_RS03045 | -
AMETCMT: S-adenosyl-L-methionine:(S)-coclaurine-N-methyltransferase | S-Adenosyl-L-methionine + (S)-Coclaurine <=> S-Adenosyl-L-homocysteine + H+ + (S)-N-Methylcoclaurine | cytosol | - | WP_001613081.1 or WIG_RS14220 | -
AHCYSNS_r: S-adenosylhomocysteine nucleosidase reversible | S-Adenosyl-L-homocysteine + H2O <=> Adenine + S-Ribosyl-L-homocysteine | cytosol | 3.2.2.9 | WIG_RS21060 and WIG_RS21060 | -
RHCCE: S-ribosylhomocysteine cleavage enzyme | S-Ribosyl-L-homocysteine => 4,5-dihydroxy-2,3-pentanedione + L-homocysteine | cytosol | 4.4.1.21 | WP_001130211.1 or WIG_RS08650 | -
MTHPTGHM: 5 methyltetrahydropteroyltriglutamate homocysteine S methyltransferase | 5 Methyltetrahydropteroyltri L glutamate + L-homocysteine => L-methionine + Tetrahydropteroyltri L glutamate | cytosol | 2.1.1.14 | 1169378.3.3967_18.peg | -
METGL: methionine g lyase | H2O + L-methionine => 2-Oxobutanoate + Methanethiol + Ammonium | cytosol | 4.4.1.11 | WIG_RS12165 | -
SHSL4r: O-succinylhomoserine lyase (elimination), reversible | H2O + O-Succinyl-L-homoserine <=> 2-Oxobutanoate + H+ + Ammonium + Succinate | cytosol | 4.2.99.9 | WP_001295694.1 or WIG_RS02485 | -
METML: L-methionine methanethiol-lyase | L-methionine <=> 2-Aminobut-2-enoate + Methanethiol | cytosol | - | WIG_RS12165 | -
METSOXR1r: L-methionine-S-oxide reductase, reversible | L-Methionine Sulfoxide + Reduced thioredoxin <=> H2O + L-methionine + Oxidized thioredoxin | cytosol | 1.8.4.13, 1.8.4.14 | WIG_RS01070 | -
CYSS3r: cysteine synthase (Thiosulfate) | O-Acetyl-L-serine + Reduced thioredoxin + thiosulfate(2-) <=> Acetate + L-cysteine + H+ + Sulfite + Oxidized thioredoxin | cytosol | 2.5.1.47 | WIG_RS09840 | -
CYSDS: Cysteine Desulfhydrase | L-cysteine + H2O => Hydrogen sulfide + Ammonium + Pyruvate | cytosol | 4.4.1.1 | WP_001613846.1 or WIG_RS06935 | -
CYSS: cysteine synthase | O-Acetyl-L-serine + Hydrogen sulfide => Acetate + L-cysteine + H+ | cytosol | 2.5.1.47 | 1169378.3.2552_5.peg or 1169378.3.2558_7.peg | -
CYSTA: Cysteine Transaminase | 2-Oxoglutarate + L-cysteine <=> L-glutamate + 3-mercaptopyruvate | cytosol | 2.6.1.1, 2.6.1.3 | WP_001612065.1 | -
UNK3: 2-keto-4-methylthiobutyrate transamination | 2-keto-4-methylthiobutyrate + L-glutamate => 2-Oxoglutarate + L-methionine | cytosol | 2.6.1.5, 2.6.1.57 | WIG_RS18880 | -
HMR_6515: 3-Mercaptopyruvate:Cyanide Sulfurtransferase | 3-mercaptopyruvate + Sulfite => Pyruvate + thiosulfate(2-) | cytosol | 2.8.1.2 | WIG_RS18065 or WP_001612660.1 | -
SLBSL: 3-sulfolactate bisulfite-lyase | 3-Sulfolactate <=> H+ + Pyruvate + Sulfite | cytosol | - | WP_001237796.1 or WIG_RS13445 | -
MCLOR: 3-Mercaptolactate:NAD+ Oxidoreductase | 3-Mercaptolactate + NAD+ <=> H+ + 3-mercaptopyruvate + NADH | cytosol | 1.1.1.27 | WIG_RS04080 | -
MCPST: 3-Mercaptopyruvate Sulfurtransferase | hydrogen cyanide + 3-mercaptopyruvate => H+ + Pyruvate + thiocyanate | cytosol | 2.8.1.2 | WP_001612660.1 or WIG_RS18065 | -
METB1: O-Acetyl-L-homoserine succinate-lyase (adding cysteine) | O-Acetyl-L-homoserine + L-cysteine => Acetate + L-cystathionine + H+ | cytosol | 2.5.1.48 | 1169378.3.4081.peg | -
AMTH3A3CPT: S-adenosyl-L-methionine:S-adenosyl-L-methionine 3-amino-3-carboxypropyltransferase | 3 S-Adenosyl-L-methionine <=> 3 5-Methylthioadenosine + 4 H+ + Nicotianamine | cytosol | - | WIG_RS09840 | -
RE3009C | Phosphoadenosine phosphosulfate + Reduced thioredoxin => 2 H+ + adenosine 3,5-bismonophosphate(4-) + Sulfite + Oxidized thioredoxin | cytosol | - | (unknown gene and WIG_RS08280) or (WP_000213028.1 or WP_001613133.1) | -
SERATi: Serine acetyltransferase (EC 2.3.1.30) | Acetyl-CoA + L-serine => O-Acetyl-L-serine + CoA | cytosol | 2.3.1.30 | 1169378.3.1495_1.peg or 1169378.3.370_4.peg or 1169378.3.3756_1.peg | -
r0060: L-Serine Ammonia-Lyase Ec:4.3.1.17 | L-serine => Ammonium + Pyruvate | cytosol | 4.3.1.17 | WP_000624289.1 or ((WIG_RS12675 or WIG_RS06450 or WIG_RS08120) and (WIG_RS06450 or WIG_RS08120 or WIG_RS12675)) | -